Lysine biosynthesis in Lactiplantibacillus plantarum
Subsystem of Lactobacillus plantarum strain Lp510 (Tjmoutinho/Lactobacillus), a genome-scale metabolic model of Lactiplantibacillus plantarum. It holds 7 reactions and 4 genes.
The model file names no subsystems; reactions are grouped by the subsystem or pathway that their identifiers have in BiGG, VMH, KEGG or MetaCyc, so a group may be only a fragment of its pathway.

- H2O + N-acetyl-LL-2,6-diaminopimelate ⇌ Acetate + LL-2,6-Diaminopimelate in the cytosol. N6-Acetyl-LL-2,6-diaminoheptanedioate amidohydrolase (EC 3.5.1.47), encoded by 1590_._587_._peg_._1436.
- LL-2,6-Diaminopimelate ⇌ meso-2,6-Diaminopimelate in the cytosol. LL-2,6-Diaminoheptanedioate 2-epimerase (EC 5.1.1.7), encoded by 1590_._587_._peg_._1358.
- H+ + meso-2,6-Diaminopimelate ⇌ CO2 + L-Lysine in the cytosol. meso-2,6-diaminoheptanedioate carboxy-lyase (L-lysine-forming) (EC 4.1.1.20), encoded by 1590_._587_._peg_._960.
- ATP + meso-2,6-Diaminopimelate + UDP-N-acetylmuramoyl-L-alanyl-D-glutamate → ADP + Phosphate + H+ + UDP-N-acetylmuramoyl-L-alanyl-D-gamma-glutamyl-meso-2-6-diaminopimelate in the cytosol. UDP-N-acetylmuramoyl-L-alanyl-D-glutamate:(L)-meso-2,6-diaminoheptanedioate gamma-ligase (ADP-forming) (EC 6.3.2.13), no gene assigned.
- ATP + Ala-Ala + UDP-N-acetylmuramoyl-L-alanyl-D-gamma-glutamyl-meso-2-6-diaminopimelate → ADP + Phosphate + H+ + UDP-N-acetylmuramoyl-L-alanyl-D-glutamyl-6-carboxy-L-lysyl-D-alanyl- D-alanine in the cytosol. UDP-N-acetylmuramoyl-L-alanyl-D-glutamyl-meso-2,6-diaminoheptanedioate:D-alanyl-D-alanine ligase(ADP-forming) (EC 6.3.2.10, 6.3.2.15), no gene assigned.
- L-2-Amino-6-oxopimelate → H2O + H+ + tetrahydrodipicolinate in the cytosol. rxn03012 (EC 3.5.99.-), no gene assigned.
- H2O + Acetyl-CoA + tetrahydrodipicolinate ⇌ CoA + L-2-Acetamido-6-oxopimelate in the cytosol. Acetyl-CoA:L-2,3,4,5-tetrahydrodipicolinate N2-acetyltransferase (EC 2.3.1.89), encoded by 1590_._587_._peg_._1437.